Cardiolipin Biosynthesis CL(20:5(5Z,8Z,11Z,14Z,17Z)/18:4(6Z,9Z,12Z,15Z)/20:4(5Z,8Z,11Z,14Z)/18:2(9Z,12Z)) (SMP0244570)

Organism: Homo sapiens
Category: Metabolite Pathway / Metabolic

Summary:
Cardiolipin (CL) is an important component of the inner mitochondrial membrane where it constitutes about 20% of the total lipid composition. It is essential for the optimal function of numerous enzymes that are involved in mitochondrial energy metabolism (Wikipedia). Cardiolipin biosynthesis occurs mainly in the mitochondria, but there also exists an alternative synthesis route for CDP-diacylglycerol that takes place in the endoplasmic reticulum. This second route may supplement this pathway. All membrane-localized enzymes are coloured dark green in the image. First, dihydroxyacetone phosphate (or glycerone phosphate) from glycolysis is used by the cytosolic enzyme glycerol-3-phosphate dehydrogenase [NAD(+)] to synthesize sn-glycerol 3-phosphate. Second, the mitochondrial outer membrane enzyme glycerol-3-phosphate acyltransferase esterifies an acyl-group to the sn-1 position of sn-glycerol 3-phosphate to form 1-acyl-sn-glycerol 3-phosphate (lysophosphatidic acid or LPA). Third, the enzyme 1-acyl-sn-glycerol-3-phosphate acyltransferase converts LPA into phosphatidic acid (PA or 1,2-diacyl-sn-glycerol 3-phosphate) by esterifying an acyl-group to the sn-2 position of the glycerol backbone. PA is then transferred to the inner mitochondrial membrane to continue cardiolipin synthesis. Fourth, magnesium-dependent phosphatidate cytidylyltransferase catalyzes the conversion of PA into CDP-diacylglycerol. Fifth, CDP-diacylglycerol--glycerol-3-phosphate 3-phosphatidyltransferase synthesizes phosphatidylglycerophosphate (PGP). Sixth, phosphatidylglycerophosphatase and protein-tyrosine phosphatase dephosphorylates PGP to form phosphatidylglycerol (PG). Last, cardiolipin synthase catalyzes the synthesis of cardiolipin by transferring a phosphatidyl group from a second CDP-diacylglycerol to PG. It requires a divalent metal cation cofactor.

Proteins:
Glycerol-3-phosphate dehydrogenase [NAD(+)], cytoplasmic (GPD1, P21695); 1-Acyl-sn-glycerol-3-phosphate acyltransferase epsilon (AGPAT5, Q9NUQ2); Phosphatidate cytidylyltransferase 2 (CDS2, O95674); CDP-diacylglycerol--glycerol-3-phosphate 3-phosphatidyltransferase, mitochondrial (PGS1, Q32NB8); Phosphatidylglycerophosphatase and protein-tyrosine phosphatase 1 (PTPMT1, Q8WUK0); Cardiolipin synthase (CRLS1, Q9UJA2); Glycerol-3-phosphate acyltransferase

Genes in the diagram:
GPAM

Metabolites:
CDP-DG(20:4(5Z,8Z,11Z,14Z)/18:2(9Z,12Z)); Coenzyme A; Cytidine monophosphate; Cytidine triphosphate; Dihydroxyacetone phosphate; Eicosapentaenoyl-CoA; Glycerol 3-phosphate; Hydrogen Ion; LysoPA(20:5(5Z,8Z,11Z,14Z,17Z)/0:0); NAD; NADH; PA(20:5(5Z,8Z,11Z,14Z,17Z)/18:4(6Z,9Z,12Z,15Z)); PG(16:0/16:0); Phosphate; Pyrophosphate; Stearidonoyl-CoA; Water

Reactions among these elements:
1. Dihydroxyacetone phosphate + NADH => Glycerol 3-phosphate + NAD; enzyme: Glycerol-3-phosphate dehydrogenase [NAD(+)], cytoplasmic (GPD1)
2. Eicosapentaenoyl-CoA + Glycerol 3-phosphate => Coenzyme A + LysoPA(20:5(5Z,8Z,11Z,14Z,17Z)/0:0); enzyme: Glycerol-3-phosphate acyltransferase (GPAM)

References:
PMID 16678169, PMID 21173190, PMID 22409430, PMID 16460752, PMID 24549054, PMID 7772607, PMID 14702039, PMID 17974005